OptFlux repository model iRC1080: Histidine metabolism
Organism: an organism that the file does not name
25 reactions and 12 genes.

reaction | equation | compartment | EC | gene rule | PMID
1-(5-phospho-D-ribosyl)-ATP:diphosphate phospho-alpha-D-ribosyl-transferase | ATP + 5-Phospho-alpha-D-ribose 1-diphosphate => Diphosphate + 1-(5-Phosphoribosyl)-ATP | cytosol | - | CRv4_Au5.s9.g15686.t2 | -
phosphoribosyl-ATP diphosphatase, cytosol | H2O + 1-(5-Phosphoribosyl)-ATP => H+ + Diphosphate + 1-(5-Phosphoribosyl)-AMP | cytosol | - | CRv4_Au5.s13.g4599.t1 | -
phosphoribosyl-AMP cyclohydrolase, cytosol | H2O + 1-(5-Phosphoribosyl)-AMP => 1-(5-Phosphoribosyl)-5-[(5-phosphoribosylamino)methylideneamino]imidazole-4-carboxamide | cytosol | - | CRv4_Au5.s13.g4599.t1 | -
1-(5-phosphoribosyl)-5-[(5-phosphoribosylamino)methylideneamino]imidazole-4-carboxamide isomerase, cytosol | 1-(5-Phosphoribosyl)-5-[(5-phosphoribosylamino)methylideneamino]imidazole-4-carboxamide => 5-[(5-phospho-1-deoxyribulos-1-ylamino)methylideneamino]-1-(5-phosphoribosyl)imidazole-4-carboxamide | cytosol | - | CRv4_Au5.s11.g2709.t1 or CRv4_Au5.s12.g2979.t1 | -
imizadole glycerol phosphate synthase, cytosol | L-Glutamine + 5-[(5-phospho-1-deoxyribulos-1-ylamino)methylideneamino]-1-(5-phosphoribosyl)imidazole-4-carboxamide => 5-Amino-1-(5-Phospho-D-ribosyl)imidazole-4-carboxamide + D-erythro-1-(Imidazol-4-yl)glycerol 3-phosphate + L-Glutamate + H+ | cytosol | - | CRv4_Au5.s11.g2709.t1 | -
imidazoleglycerol-phosphate dehydratase, cytosol | D-erythro-1-(Imidazol-4-yl)glycerol 3-phosphate => H2O + 3-(Imidazol-4-yl)-2-oxopropyl phosphate | cytosol | - | CRv4_Au5.s2.g8877.t1 | -
5-Amino-2-oxopentanoate:2-oxoglutarate aminotransferase, cytosol | 2-Oxoglutarate + L-Histidinol phosphate <=> L-Glutamate + 3-(Imidazol-4-yl)-2-oxopropyl phosphate | cytosol | - | CRv4_Au5.s1.g2264.t1 | -
5-Amino-2-oxopentanoate:2-oxoglutarate aminotransferase, chloroplast | 2-Oxoglutarate + L-Histidinol phosphate <=> L-Glutamate + 3-(Imidazol-4-yl)-2-oxopropyl phosphate | chloroplast | 2.6.1.9 | CRv4_Au5.s1.g2264.t1 | -
histidinol-phosphatase, cytosol | H+ + H2O + L-Histidinol phosphate => L-Histidinol + Phosphate | cytosol | 3.1.3.15 | - | -
histidinol dehydrogenase, cytosol | H2O + L-Histidinol + 2 NAD+ => 4 H+ + L-Histidine + 2 NADH | cytosol | 1.1.1.23 | CRv4_Au5.s2.g8352.t1 | -
histidine decarboxylase | 2 H+ + L-Histidine => CO2 + Histamine | cytosol | 4.1.1.22, 4.1.1.28 | CRv4_Au5.s1.g1730.t1 | -
amine oxidase | H2O + Histamine + O2 => H+ + Hydrogen peroxide + Imidazole-4-acetaldehyde + Ammonium | cytosol | 1.4.3.22, 1.4.3.6 | CRv4_Au5.s13.g4519.t1 | -
aldehyde dehydrogenase (NAD+), Imidazole-4-acetate forming | H2O + Imidazole-4-acetaldehyde + NAD+ => 2 H+ + Imidazole-4-acetate + NADH | cytosol | - | CRv4_Au5.s12.g3076.t1 | -
histidine---tRNA ligase | ATP + L-Histidine + tRNA(His) => AMP + L-Histidyl-tRNA(His) + Diphosphate | cytosol | - | CRv4_Au5.s2.g9075.t1 | -
histidase | L-Histidine => Ammonium + Urocanate | cytosol | - | CRv4_Au5.s2.g9642.t1 | -
urocanase | H2O + Urocanate => 4-Imidazolone-5-propanoate + H+ | cytosol | 4.2.1.49 | - | -
4-oxoglutaramate generation (non-enzymatic) | 4-Imidazolone-5-propanoate + H+ + 3 H2O + 2 NAD+ => 4-oxoglutaramate + Formate + 2 NADH + Ammonium | cytosol | - | - | -
Hydrolysis (non-enzymatic) | 4-oxoglutaramate + H2O => 2-Oxoglutarate + Ammonium | cytosol | - | - | -
histidinol-phosphatase, chloroplast | H2O + L-Histidinol phosphate => L-Histidinol + Phosphate | chloroplast | 3.1.3.15 | - | -
histidinol dehydrogenase, chloroplast | H2O + L-Histidinol + 2 NAD+ => 3 H+ + L-Histidine + 2 NADH | chloroplast | 1.1.1.23 | CRv4_Au5.s2.g8352.t1 | -
phosphoribosyl-ATP diphosphatase, chloroplast | H2O + 1-(5-Phosphoribosyl)-ATP => 4 H+ + Diphosphate + 1-(5-Phosphoribosyl)-AMP | chloroplast | 3.6.1.31 | CRv4_Au5.s13.g4599.t1 | -
phosphoribosyl-AMP cyclohydrolase, chloroplast | H2O + 1-(5-Phosphoribosyl)-AMP => 1-(5-Phosphoribosyl)-5-[(5-phosphoribosylamino)methylideneamino]imidazole-4-carboxamide | chloroplast | 3.5.4.19 | CRv4_Au5.s13.g4599.t1 | -
1-(5-phosphoribosyl)-5-[(5-phosphoribosylamino)methylideneamino]imidazole-4-carboxamide isomerase, chloroplast | 1-(5-Phosphoribosyl)-5-[(5-phosphoribosylamino)methylideneamino]imidazole-4-carboxamide => 5-[(5-phospho-1-deoxyribulos-1-ylamino)methylideneamino]-1-(5-phosphoribosyl)imidazole-4-carboxamide | chloroplast | 5.3.1.16 | CRv4_Au5.s11.g2709.t1 or CRv4_Au5.s12.g2979.t1 | -
imizadole glycerol phosphate synthase, chloroplast | L-Glutamine + 5-[(5-phospho-1-deoxyribulos-1-ylamino)methylideneamino]-1-(5-phosphoribosyl)imidazole-4-carboxamide => 5-Amino-1-(5-Phospho-D-ribosyl)imidazole-4-carboxamide + D-erythro-1-(Imidazol-4-yl)glycerol 3-phosphate + L-Glutamate + H+ | chloroplast | 2.4.2.-, 4.1.3.-, 4.3.2. | CRv4_Au5.s11.g2709.t1 | -
imidazoleglycerol-phosphate dehydratase, chloroplast | D-erythro-1-(Imidazol-4-yl)glycerol 3-phosphate => H2O + 3-(Imidazol-4-yl)-2-oxopropyl phosphate | chloroplast | 4.2.1.19 | CRv4_Au5.s2.g8877.t1 | -

Genes: CRv4_Au5.s9.g15686.t2, CRv4_Au5.s12.g3076.t1, CRv4_Au5.s13.g4519.t1, CRv4_Au5.s1.g2264.t1, CRv4_Au5.s1.g1730.t1, CRv4_Au5.s2.g8352.t1, CRv4_Au5.s2.g9075.t1, CRv4_Au5.s2.g8877.t1, CRv4_Au5.s11.g2709.t1, CRv4_Au5.s13.g4599.t1, CRv4_Au5.s12.g2979.t1, CRv4_Au5.s2.g9642.t1